One subsystem of ModelSeed_model_Methylomonas_koyamae (xinlia/BuildGEM), a genome-scale metabolic model of Methylomonas koyamae: 8 reactions and 5 genes.
The model file names no subsystems; reactions are grouped by the subsystem or pathway that their identifiers have in BiGG, VMH, KEGG or MetaCyc, so a group may be only a fragment of its pathway.

- ATP + Ala-Ala + UDP-N-acetylmuramoyl-L-alanyl-gamma-D-glutamyl-L-lysine => ADP + Phosphate + H+ + UDPMurAc(oyl-L-Ala-D-gamma-Glu-L-Lys-D-Ala-D-Ala) in the cytosol. UDP-N-acetylmuramoyl-L-alanyl-D-glutamyl-L-lysine:alanyl-D-alanine (EC 6.3.2.10), encoded by MKFW12EY_RS20365.
- Undecaprenylphosphate + UDPMurAc(oyl-L-Ala-D-gamma-Glu-L-Lys-D-Ala-D-Ala) <=> UMP + MurAc(oyl-L-Ala-D-gamma-Glu-L-Lys-D-Ala-D-Ala)-diphospho- undecaprenol in the cytosol. UDPMurAc(oyl-L-Ala-D-gamma-Glu-L-Lys-D-Ala-D-Ala):undecaprenyl-phosphate phospho-N-acetylmuramoyl-pentapeptide-transferase (EC 2.7.8.13), encoded by MKFW12EY_RS20370.
- Undecaprenylphosphate + UDP-N-acetylmuramoyl-L-alanyl-D-glutamyl-6-carboxy-L-lysyl-D-alanyl- D-alanine <=> UMP + Undecaprenyl-diphospho-N-acetylmuramoyl-L-alanyl-D-glutamyl-meso-2-6-diaminopimeloyl-D-alanyl-D-alanine in the cytosol. UDP-N-acetylmuramoyl-L-alanyl-gamma-D-glutamyl-meso-2,6-diaminopimeloyl-D-alanyl-D-alanine:undecaprenyl-phosphate phospho-N-acetylmuramoyl-pentapeptide-transferase (EC 2.7.8.13), encoded by MKFW12EY_RS20370.
- UDP-N-acetylglucosamine + Undecaprenyl-diphospho-N-acetylmuramoyl-L-alanyl-D-glutamyl-meso-2-6-diaminopimeloyl-D-alanyl-D-alanine <=> UDP + Undecaprenyl-diphospho-N-acetylmuramoyl--N-acetylglucosamine-L-ala-D-glu-meso-2-6-diaminopimeloyl-D-ala-D-ala in the cytosol. UDP-N-acetyl-D-glucosamine:undecaprenyl-diphospho-N-acetylmuramoyl-L-alanyl-gamma-D-glutamyl-meso-2,6-diaminopimeloyl-D-alanyl-D-alanine 4-beta-N-acetylglucosaminlytransferase (EC 2.4.1.227), encoded by MKFW12EY_RS20385.
- ATP + NH3 + Undecaprenyl-diphospho-N-acetylmuramoyl--N-acetylglucosamine-L-ala-D-glu-meso-2-6-diaminopimeloyl-D-ala-D-ala => ADP + Phosphate + H+ + Undecaprenyl-diphospho-N-acetylmuramoyl-(N-acetylglucosamine)-L-alanyl-D-glutaminyl-meso-2,6-diaminopimeloyl-D-alanyl-D-alanine in the cytosol. Undecaprenyl-diphospho-N-acetylmuramoyl-(N-acetylglucosamine)- (EC 6.3.1.2), encoded by MKFW12EY_RS07460.
- UDP-N-acetylglucosamine + MurAc(oyl-L-Ala-D-gamma-Glu-L-Lys-D-Ala-D-Ala)-diphospho- undecaprenol <=> UDP + Undecaprenyl-diphospho-N-acetylmuramoyl-(N-acetylglucosamine)-L-alanyl-gamma-D-glutamyl-L-lysyl-D-alanyl-D-alanine in the cytosol. UDP-N-acetyl-D-glucosamine:N-acetyl-alpha-D-muramyl(oyl-L-Ala-gamma-D-Glu-L-Lys-D-Ala-D-Ala)-diphosphoundecaprenol 4-beta-N-acetylglucosaminlytransferase (EC 2.4.1.227), encoded by MKFW12EY_RS20385.
- ATP + NH3 + Undecaprenyl-diphospho-N-acetylmuramoyl-(N-acetylglucosamine)-L-alanyl-gamma-D-glutamyl-L-lysyl-D-alanyl-D-alanine => ADP + Phosphate + H+ + Undecaprenyl-diphospho-N-acetylmuramoyl-(N-acetylglucosamine)-L-alanyl-D-isoglutaminyl-L-lysyl-D-alanyl-D-alanine in the cytosol. Undecaprenyl-diphospho-N-acetylmuramoyl-(N-acetylglucosamine)-L-alanyl-gamma-D-glutamyl-L-lysyl-D-alanyl-D-alanine:ammonia ligase (ADP-forming) (EC 6.3.5.-), encoded by MKFW12EY_RS07460.
- H2O + Bactoprenyl diphosphate => Phosphate + 2 H+ + Undecaprenylphosphate in the cytosol. Undecaprenyl-diphosphate phosphohydrolase (EC 3.6.1.27), encoded by MKFW12EY_RS01030.

Genes: MKFW12EY_RS20385, MKFW12EY_RS20370, MKFW12EY_RS07460, MKFW12EY_RS20365, MKFW12EY_RS01030

Subsystem: Peptidoglycan biosynthesis